One subsystem of KBase model GCF_000242335.1, a genome-scale metabolic model of Prevotella dentalis DSM 3688: 18 reactions and 11 genes.
The model file names no subsystems; reactions are grouped by the subsystem or pathway that their identifiers have in BiGG, VMH, KEGG or MetaCyc, so a group may be only a fragment of its pathway.

1. phosphoenolpyruvate:D-arabinose-5-phosphate C-(1-carboxyvinyl)transferase (phosphate-hydrolysing, 2-carboxy-2-oxoethyl-forming), EC 2.5.1.55, 4.1.2.16
   H2O + Phosphoenolpyruvate + D-Arabinose5-phosphate → Phosphate + 3-Deoxy-D-manno-octulosonate8-phosphate  (cytosol)
   Genes: PREDE_RS09465
   KEGG R03254

2. 3-Deoxy-D-manno-octulosonate-8-phosphate 8-phosphohydrolase, EC 3.1.3.45
   H2O + 3-Deoxy-D-manno-octulosonate8-phosphate → Phosphate + KDO  (cytosol)
   Genes: PREDE_RS02545
   KEGG R03350

3. CTP:3-deoxy-D-manno-octulosonate cytidylyltransferase, EC 2.7.7.38
   CTP + KDO → PPi + H+ + CMP-KDO  (cytosol)
   Genes: PREDE_RS03395
   KEGG R03351

4. CMP-3-deoxy-D-manno-oct-2-ulosonate:(KDO)-lipid IVA 3-deoxy-D-manno-oct-2-ulosonate transferase, EC 2.4.99.13
   CMP-KDO + KDO-lipid IV(A) ⇌ CMP + H+ + kdo2-lipid iva  (cytosol)
   Genes: PREDE_RS00965
   KEGG R06285

5. Endotoxin Synthesis (lauroyl transferase), EC 2.3.1.-, 2.3.1.241
   kdo2-lipid iva + Dodecanoyl-ACP → Lauroyl-KDO2-lipid IV(A) + ACP  (cytosol)
   Genes: PREDE_RS06885
   KEGG R05146

6. Endotoxin Synthesis (myristoyl transferase), EC 2.3.1.-
   Lauroyl-KDO2-lipid IV(A) + Myristoyl-ACP → kdo2-lipid a + ACP  (cytosol)
   KEGG R05075

7. CMP-3-deoxy-D-manno-oct-2-ulosonate:lipid IVA 3-deoxy-D-manno-oct-2-ulosonate transferase, EC 2.4.99.12
   CMP-KDO + Lipid IV(A) ⇌ CMP + H+ + KDO-lipid IV(A)  (cytosol)
   Genes: PREDE_RS00965
   KEGG R04658

8. (R)-3-Hydroxytetradecanoly-[acyl-carrier-protein]:UDP-N-acetyl-glucosamine 3-O-(3-hydroxytetradecanoyl)transferase, EC 2.3.1.129
   UDP-N-acetylglucosamine + H+ + HMA → UDP-3-O-(beta-hydroxymyristoyl)-N-acetylglucosamine + ACP  (cytosol)
   Genes: PREDE_RS02780 and PREDE_RS13000
   KEGG R04567

9. UDP-3-O-[(3R)-3-hydroxymyristoyl]-N-acetylglucosamine amidohydrolase, EC 3.5.1.108
   H2O + UDP-3-O-(beta-hydroxymyristoyl)-N-acetylglucosamine → Acetate + UDP-3-O-(beta-hydroxymyristoyl)-D-glucosamine  (cytosol)
   KEGG R04587

10. (3R)-3-hydroxymyristoyl-[acyl-carrier protein]:UDP-3-O-[(3R)-3-hydroxymyristoyl]-alpha-D-glucosamine N-acetyltransferase, EC 2.3.1.191
   UDP-3-O-(beta-hydroxymyristoyl)-D-glucosamine + HMA → UDP-2,3-bis(3-hydroxytetradecanoyl)glucosamine + ACP  (cytosol)
   Genes: PREDE_RS02770
   KEGG R04550

11. UDP-2,3-bis(3-hydroxytetradecanoyl)glucosamine:2,3-bis-(3-hydroxytetradecanoyl)-alpha-D-glucosaminyl-1-phosphate 2,3-bis(3-hydroxytetradecanoyl)-glucosaminyltransferase, EC 2.4.1.182
   UDP-2,3-bis(3-hydroxytetradecanoyl)glucosamine + Lipid X ⇌ UDP + Lipid A disaccharide  (cytosol)
   Genes: PREDE_RS04450
   KEGG R04606

12. ATP:2,3,2',3'-tetrakis(3-hydroxytetradecanoyl)-D-glucosaminyl-beta-D-1,6-glucosaminyl-alpha-phosphate 4-O'-phosphotransferase, EC 2.7.1.130
   ATP + Lipid A disaccharide ⇌ ADP + H+ + Lipid IV(A)  (cytosol)
   Genes: PREDE_RS09805
   KEGG R04657

13. UDP-2,3-bis[(3R)-3-hydroxymyristoyl]-alpha-D-glucosamine 2,3-bis[(3R)-3-hydroxymyristoyl]-beta-D-glucosaminyl 1-phosphate phosphohydrolase, EC 3.6.1.54
   H2O + UDP-2,3-bis(3-hydroxytetradecanoyl)glucosamine → 2 H+ + UMP + Lipid X  (cytosol)
   Genes: PREDE_RS00695
   KEGG R04549

14. D-glycero-beta-D-manno-heptose-7-phosphate aldose-ketose-isomerase, EC 5.3.1.28
   Sedoheptulose7-phosphate → D-Glycero-D-manno-heptose7-phosphate  (cytosol)
   KEGG R09768

15. ATP:D-glycero-beta-D-manno-heptose 7-phosphate 1-phosphotransferase, EC 2.7.1.167
   ATP + D-Glycero-D-manno-heptose7-phosphate → ADP + H+ + D-Glycero-D-manno-heptose1-7-bisphosphate  (cytosol)
   KEGG R05646

16. D-glycero-beta-D-manno-heptose 1,7-bisphosphate 7-phosphohydrolase, EC 3.1.3.82
   H2O + D-Glycero-D-manno-heptose1-7-bisphosphate → Phosphate + D-Glycero-D-manno-heptose1-phosphate  (cytosol)
   KEGG R05647

17. ATP:D-glycero-beta-D-manno-heptose 1-phosphate adenylyltransferase, EC 2.7.7.70
   ATP + D-Glycero-D-manno-heptose1-phosphate → PPi + ADP-D-glycero-D-manno-heptose  (cytosol)
   KEGG R05644

18. ADP-D-glycero-D-manno-heptose 6-epimerase, EC 5.1.3.20
   ADP-D-glycero-D-manno-heptose → ADP-L-glycero-D-manno-heptose  (cytosol)
   KEGG R05176

Genes: PREDE_RS09805, PREDE_RS09465, PREDE_RS02545, PREDE_RS04450, PREDE_RS02770, PREDE_RS03395, PREDE_RS06885, PREDE_RS00965, PREDE_RS02780, PREDE_RS13000, PREDE_RS00695

Subsystem: Lipopolysaccharide biosynthesis